One subsystem of SRR9206346.asm1 (Gibbons-Lab/2021_microbiome_course_data), a genome-scale metabolic model of an organism or community that the file does not name: 17 reactions and 12 genes.
The model file names no subsystems; reactions are grouped by the subsystem or pathway that their identifiers have in BiGG, VMH, KEGG or MetaCyc, so a group may be only a fragment of its pathway.

1. AAAN
   Acetaldehyde + Acetyl-CoA + H+ + NADH <=> S-acetoin + CoA + NAD+  (cytosol)
   Genes: k141_40_1

2. Alcohol dehydrogenase (butanol) NADP depnedent, EC 1.1.1.-, 1.1.1.1, 1.1.1.188, 1.1.1.2, 1.1.1.21
   Butanol + NADP+ => Butanal + H+ + NADPH  (cytosol)
   Genes: k141_59_280

3. Butanol synthase, EC 1.1.1.-
   Butanal + H+ + NADH <=> 1-Butanol + NAD+  (cytosol)
   Genes: k141_24_87 or k141_59_280 or k141_72_117 or k141_7_25

4. Butanol synthase (NADPH), EC 1.1.1.-, 1.1.1.1, 1.1.1.188, 1.1.1.2, 1.1.1.21
   Butanal + H+ + NADPH => 1-Butanol + NADP+  (cytosol)
   Genes: k141_24_87 or k141_59_280

5. 3-HYDROXYBUTYRATE-DEHYDROGENASE-RXN, EC 1.1.1.30
   (R)-3-Hydroxybutanoate + NAD+ <=> Acetoacetate + H+ + NADH  (cytosol)
   Genes: k141_59_90 or k141_7_25

6. Butyrate kinase, EC 2.7.2.7
   ATP + Butyrate (n-C4:0) <=> ADP + Butanoyl phosphate  (cytosol)
   Genes: k141_5_59

7. Phosphate butyryltransferase, EC 2.3.1.19
   Butanoyl-CoA + Phosphate <=> Butanoyl phosphate + CoA  (cytosol)
   Genes: k141_5_60

8. HCO3 equilibration reaction, EC 4.2.1.1
   CO2 + H2O <=> H+ + Bicarbonate  (cytosol)
   Genes: k141_49_62 (can also be spontaneous)

9. SSAH
   2 H+ + NADH + Succinic semialdehyde <=> 4-hydroxybutyrate + NAD+  (cytosol)

10. A4HBCT
   Acetyl-CoA + 4-hydroxybutyrate => 4-Hydroxybutanoyl-CoA + Acetate + H+  (cytosol)
   Genes: k141_52_4

11. 4-hydroxybutanoyl-CoA dehydratase
   4-Hydroxybutanoyl-CoA => H2O + Vinylacetyl-CoA  (cytosol)

12. T2ECR
   Crotonoyl-CoA + H+ + NADPH => Butanoyl-CoA + NADP+  (cytosol)
   Genes: k141_72_154

13. BNOCA
   Butanoyl-CoA + H+ + NADPH => Butanal + CoA + NADP+  (cytosol)
   Genes: k141_24_87 or k141_59_280

14. Butyryl-coA reductase (NADH), EC 1.2.1.10, 1.2.1.57, 1.2.1.87
   Butanoyl-CoA + H+ + NADH => Butanal + CoA + NAD+  (cytosol)
   Genes: k141_24_87 or k141_59_280

15. Acetoin dehydrogenase, EC 1.1.1.303
   R Acetoin + NAD+ => Diacetyl + H+ + NADH  (cytosol)

16. ACTD_1
   Diacetyl + NADH + H+ => R Acetoin + NAD+  (cytosol)
   Genes: k141_18_57

17. SAOR
   Diacetyl + NADH + H+ => S-acetoin + NAD+  (cytosol)
   Genes: k141_18_57

Genes: k141_52_4, k141_40_1, k141_18_57, k141_59_280, k141_59_90, k141_7_25, k141_24_87, k141_72_117, k141_5_59, k141_49_62, k141_5_60, k141_72_154

Subsystem: Butanoate metabolism